One subsystem of Symbiobacterium_thermophilum_IAM_14863_SEED_model (yw595/SEED), a genome-scale metabolic model of Symbiobacterium thermophilum IAM 14863: 5 reactions and 2 genes.

reaction | equation | compartment | EC | gene rule | PMID
ATP:cobinamide Cobeta-adenosyltransferase | ATP + Cobinamide <=> Triphosphate + Adenosyl cobinamide | cytosol | 2.5.1.17 | peg.582 | -
ATP:cob(I)yrinic acid-a,c-diamide Cobeta-adenosyltransferase | ATP + Cob(I)yrinate diamide <=> Triphosphate + Adenosyl cobyrinate diamide | cytosol | 2.5.1.17 | peg.582 | -
cob(I)alamin adenosyltransferase | ATP + Cbl <=> Calomide + Triphosphate | cytosol | 2.5.1.17 | peg.582 | -
adenosylcobyric acid:(R)-1-aminopropan-2-ol ligase (ADP-forming) | ATP + 1-Aminopropan-2-ol + Adenosylcobyric acid <=> ADP + Phosphate + H+ + Adenosyl cobinamide | cytosol | 6.3.1.10 | peg.1859 | -
adenosylcobyric acid:(R)-1-aminopropan-2-yl phosphate ligase | ATP + (R)-1-Aminopropan-2-yl phosphate + Adenosylcobyric acid <=> ADP + Phosphate + 2 H+ + Adenosyl cobinamide phosphate | cytosol | 6.3.1.10 | peg.1859 | -

Subsystem: Coenzyme B12 biosynthesis